Organism: Homo sapiens

Associated metabolites
TG(18:3(9Z,12Z,15Z)/22:1(13Z)/O-18:0) (PMID 2833496, 22578199); TG(18:3(9Z,12Z,15Z)/24:1(15Z)/18:3(9Z,12Z,15Z)) (PMID 2833496, 22578199); TG(18:3(9Z,12Z,15Z)/24:1(15Z)/18:4(6Z,9Z,12Z,15Z)) (PMID 2833496, 22578199); TG(18:3(9Z,12Z,15Z)/24:1(15Z)/20:4(8Z,11Z,14Z,17Z)) (PMID 2833496, 22578199); TG(18:3(9Z,12Z,15Z)/24:1(15Z)/20:5(5Z,8Z,11Z,14Z,17Z)) (PMID 2833496, 22578199); TG(18:3(9Z,12Z,15Z)/24:1(15Z)/22:5(7Z,10Z,13Z,16Z,19Z)) (PMID 2833496, 22578199); TG(18:3(9Z,12Z,15Z)/24:1(15Z)/22:6(4Z,7Z,10Z,13Z,16Z,19Z)) (PMID 2833496, 22578199); TG(18:3(9Z,12Z,15Z)/24:1(15Z)/O-18:0) (PMID 2833496, 22578199); TG(18:3(9Z,12Z,15Z)/18:2(9Z,12Z)/18:4(6Z,9Z,12Z,15Z)) (PMID 2833496, 22578199); TG(18:3(9Z,12Z,15Z)/18:2(9Z,12Z)/20:4(8Z,11Z,14Z,17Z)) (PMID 2833496, 22578199); TG(18:3(9Z,12Z,15Z)/18:2(9Z,12Z)/O-18:0) (PMID 2833496, 22578199); TG(18:3(9Z,12Z,15Z)/18:3(6Z,9Z,12Z)/18:3(9Z,12Z,15Z)) (PMID 2833496, 22578199); TG(18:3(9Z,12Z,15Z)/18:3(6Z,9Z,12Z)/18:4(6Z,9Z,12Z,15Z)) (PMID 2833496, 22578199); TG(18:3(9Z,12Z,15Z)/18:3(6Z,9Z,12Z)/20:4(8Z,11Z,14Z,17Z)) (PMID 2833496, 22578199); TG(18:3(9Z,12Z,15Z)/18:3(6Z,9Z,12Z)/20:5(5Z,8Z,11Z,14Z,17Z)) (PMID 2833496, 22578199); TG(18:3(9Z,12Z,15Z)/18:3(6Z,9Z,12Z)/22:5(7Z,10Z,13Z,16Z,19Z)) (PMID 2833496, 22578199); TG(18:3(9Z,12Z,15Z)/18:3(6Z,9Z,12Z)/22:6(4Z,7Z,10Z,13Z,16Z,19Z)) (PMID 2833496, 22578199); TG(18:3(9Z,12Z,15Z)/18:3(6Z,9Z,12Z)/O-18:0) (PMID 2833496, 22578199); TG(18:3(9Z,12Z,15Z)/20:2n6/18:3(9Z,12Z,15Z)) (PMID 2833496, 22578199); TG(18:3(9Z,12Z,15Z)/20:2n6/18:4(6Z,9Z,12Z,15Z)) (PMID 2833496, 22578199); TG(18:3(9Z,12Z,15Z)/20:2n6/20:4(8Z,11Z,14Z,17Z)) (PMID 2833496, 22578199); TG(18:3(9Z,12Z,15Z)/20:2n6/20:5(5Z,8Z,11Z,14Z,17Z)) (PMID 2833496, 22578199); TG(18:3(9Z,12Z,15Z)/20:2n6/22:5(7Z,10Z,13Z,16Z,19Z)) (PMID 2833496, 22578199); TG(18:3(9Z,12Z,15Z)/20:2n6/22:6(4Z,7Z,10Z,13Z,16Z,19Z)) (PMID 2833496, 22578199); TG(18:3(9Z,12Z,15Z)/20:2n6/O-18:0) (PMID 2833496, 22578199); TG(18:3(9Z,12Z,15Z)/20:3n6/18:3(9Z,12Z,15Z)) (PMID 2833496, 22578199); TG(18:3(9Z,12Z,15Z)/20:3n6/18:4(6Z,9Z,12Z,15Z)) (PMID 2833496, 22578199); TG(18:3(9Z,12Z,15Z)/20:3n6/20:4(8Z,11Z,14Z,17Z)) (PMID 2833496, 22578199); TG(18:3(9Z,12Z,15Z)/20:3n6/20:5(5Z,8Z,11Z,14Z,17Z)) (PMID 2833496, 22578199); TG(18:3(9Z,12Z,15Z)/20:3n6/22:5(7Z,10Z,13Z,16Z,19Z)) (PMID 2833496, 22578199); TG(18:3(9Z,12Z,15Z)/20:3n6/22:6(4Z,7Z,10Z,13Z,16Z,19Z)) (PMID 2833496, 22578199); TG(18:3(9Z,12Z,15Z)/20:3n6/O-18:0) (PMID 2833496, 22578199); TG(18:3(9Z,12Z,15Z)/20:4(5Z,8Z,11Z,14Z)/18:4(6Z,9Z,12Z,15Z)) (PMID 2833496, 22578199); TG(18:3(9Z,12Z,15Z)/20:4(5Z,8Z,11Z,14Z)/20:4(8Z,11Z,14Z,17Z)) (PMID 2833496, 22578199); TG(18:3(9Z,12Z,15Z)/20:4(5Z,8Z,11Z,14Z)/O-18:0) (PMID 2833496, 22578199); TG(18:3(9Z,12Z,15Z)/22:2(13Z,16Z)/18:3(9Z,12Z,15Z)) (PMID 2833496, 22578199); TG(18:3(9Z,12Z,15Z)/22:2(13Z,16Z)/18:4(6Z,9Z,12Z,15Z)) (PMID 2833496, 22578199); TG(18:3(9Z,12Z,15Z)/22:2(13Z,16Z)/20:4(8Z,11Z,14Z,17Z)) (PMID 2833496, 22578199); TG(18:3(9Z,12Z,15Z)/22:2(13Z,16Z)/20:5(5Z,8Z,11Z,14Z,17Z)) (PMID 2833496, 22578199); TG(18:3(9Z,12Z,15Z)/22:2(13Z,16Z)/22:5(7Z,10Z,13Z,16Z,19Z)) (PMID 2833496, 22578199); TG(18:3(9Z,12Z,15Z)/22:2(13Z,16Z)/22:6(4Z,7Z,10Z,13Z,16Z,19Z)) (PMID 2833496, 22578199); TG(18:3(9Z,12Z,15Z)/22:2(13Z,16Z)/O-18:0) (PMID 2833496, 22578199); TG(18:3(9Z,12Z,15Z)/22:4(7Z,10Z,13Z,16Z)/18:3(9Z,12Z,15Z)) (PMID 2833496, 22578199); TG(18:3(9Z,12Z,15Z)/22:4(7Z,10Z,13Z,16Z)/18:4(6Z,9Z,12Z,15Z)) (PMID 2833496, 22578199); TG(18:3(9Z,12Z,15Z)/22:4(7Z,10Z,13Z,16Z)/20:4(8Z,11Z,14Z,17Z)) (PMID 2833496, 22578199); TG(18:3(9Z,12Z,15Z)/22:4(7Z,10Z,13Z,16Z)/20:5(5Z,8Z,11Z,14Z,17Z)) (PMID 2833496, 22578199); TG(18:3(9Z,12Z,15Z)/22:4(7Z,10Z,13Z,16Z)/22:5(7Z,10Z,13Z,16Z,19Z)) (PMID 2833496, 22578199); TG(18:3(9Z,12Z,15Z)/22:4(7Z,10Z,13Z,16Z)/22:6(4Z,7Z,10Z,13Z,16Z,19Z)) (PMID 2833496, 22578199); TG(18:3(9Z,12Z,15Z)/22:4(7Z,10Z,13Z,16Z)/O-18:0) (PMID 2833496, 22578199); TG(18:3(9Z,12Z,15Z)/22:5(4Z,7Z,10Z,13Z,16Z)/18:3(9Z,12Z,15Z)) (PMID 2833496, 22578199); TG(18:3(9Z,12Z,15Z)/22:5(4Z,7Z,10Z,13Z,16Z)/18:4(6Z,9Z,12Z,15Z)) (PMID 2833496, 22578199); TG(18:3(9Z,12Z,15Z)/22:5(4Z,7Z,10Z,13Z,16Z)/20:4(8Z,11Z,14Z,17Z)) (PMID 2833496, 22578199); TG(18:3(9Z,12Z,15Z)/22:5(4Z,7Z,10Z,13Z,16Z)/20:5(5Z,8Z,11Z,14Z,17Z)) (PMID 2833496, 22578199); TG(18:3(9Z,12Z,15Z)/22:5(4Z,7Z,10Z,13Z,16Z)/22:5(7Z,10Z,13Z,16Z,19Z)) (PMID 2833496, 22578199); TG(18:3(9Z,12Z,15Z)/22:5(4Z,7Z,10Z,13Z,16Z)/22:6(4Z,7Z,10Z,13Z,16Z,19Z)) (PMID 2833496, 22578199); TG(18:3(9Z,12Z,15Z)/22:5(4Z,7Z,10Z,13Z,16Z)/O-18:0) (PMID 2833496, 22578199); TG(18:3(9Z,12Z,15Z)/18:3(9Z,12Z,15Z)/18:3(9Z,12Z,15Z)) (PMID 2833496, 22578199); TG(18:3(9Z,12Z,15Z)/18:3(9Z,12Z,15Z)/18:4(6Z,9Z,12Z,15Z)) (PMID 2833496, 22578199); TG(18:3(9Z,12Z,15Z)/18:3(9Z,12Z,15Z)/20:4(8Z,11Z,14Z,17Z)) (PMID 2833496, 22578199); TG(18:3(9Z,12Z,15Z)/18:3(9Z,12Z,15Z)/20:5(5Z,8Z,11Z,14Z,17Z)) (PMID 2833496, 22578199); TG(18:3(9Z,12Z,15Z)/18:3(9Z,12Z,15Z)/O-18:0) (PMID 2833496, 22578199); TG(18:3(9Z,12Z,15Z)/18:4(6Z,9Z,12Z,15Z)/18:3(9Z,12Z,15Z)) (PMID 2833496, 22578199); TG(18:3(9Z,12Z,15Z)/18:4(6Z,9Z,12Z,15Z)/18:4(6Z,9Z,12Z,15Z)) (PMID 2833496, 22578199); TG(18:3(9Z,12Z,15Z)/18:4(6Z,9Z,12Z,15Z)/20:4(8Z,11Z,14Z,17Z)) (PMID 2833496, 22578199); TG(18:3(9Z,12Z,15Z)/18:4(6Z,9Z,12Z,15Z)/20:5(5Z,8Z,11Z,14Z,17Z)) (PMID 2833496, 22578199); TG(18:3(9Z,12Z,15Z)/18:4(6Z,9Z,12Z,15Z)/22:5(7Z,10Z,13Z,16Z,19Z)) (PMID 2833496, 22578199); TG(18:3(9Z,12Z,15Z)/18:4(6Z,9Z,12Z,15Z)/22:6(4Z,7Z,10Z,13Z,16Z,19Z)) (PMID 2833496, 22578199); TG(18:3(9Z,12Z,15Z)/18:4(6Z,9Z,12Z,15Z)/O-18:0) (PMID 2833496, 22578199); TG(18:3(9Z,12Z,15Z)/20:4(8Z,11Z,14Z,17Z)/18:3(9Z,12Z,15Z)) (PMID 2833496, 22578199); TG(18:3(9Z,12Z,15Z)/20:4(8Z,11Z,14Z,17Z)/18:4(6Z,9Z,12Z,15Z)) (PMID 2833496, 22578199); TG(18:3(9Z,12Z,15Z)/20:4(8Z,11Z,14Z,17Z)/20:4(8Z,11Z,14Z,17Z)) (PMID 2833496, 22578199); TG(18:3(9Z,12Z,15Z)/20:4(8Z,11Z,14Z,17Z)/20:5(5Z,8Z,11Z,14Z,17Z)) (PMID 2833496, 22578199); TG(18:3(9Z,12Z,15Z)/20:4(8Z,11Z,14Z,17Z)/22:5(7Z,10Z,13Z,16Z,19Z)) (PMID 2833496, 22578199); TG(18:3(9Z,12Z,15Z)/20:4(8Z,11Z,14Z,17Z)/22:6(4Z,7Z,10Z,13Z,16Z,19Z)) (PMID 2833496, 22578199); TG(18:3(9Z,12Z,15Z)/20:4(8Z,11Z,14Z,17Z)/O-18:0) (PMID 2833496, 22578199); TG(18:3(9Z,12Z,15Z)/20:5(5Z,8Z,11Z,14Z,17Z)/18:3(9Z,12Z,15Z)) (PMID 2833496, 22578199); TG(18:3(9Z,12Z,15Z)/20:5(5Z,8Z,11Z,14Z,17Z)/18:4(6Z,9Z,12Z,15Z)) (PMID 2833496, 22578199); TG(18:3(9Z,12Z,15Z)/20:5(5Z,8Z,11Z,14Z,17Z)/20:4(8Z,11Z,14Z,17Z)) (PMID 2833496, 22578199); TG(18:3(9Z,12Z,15Z)/20:5(5Z,8Z,11Z,14Z,17Z)/20:5(5Z,8Z,11Z,14Z,17Z)) (PMID 2833496, 22578199); TG(18:3(9Z,12Z,15Z)/20:5(5Z,8Z,11Z,14Z,17Z)/22:5(7Z,10Z,13Z,16Z,19Z)) (PMID 2833496, 22578199); TG(18:3(9Z,12Z,15Z)/20:5(5Z,8Z,11Z,14Z,17Z)/22:6(4Z,7Z,10Z,13Z,16Z,19Z)) (PMID 2833496, 22578199); TG(18:3(9Z,12Z,15Z)/20:5(5Z,8Z,11Z,14Z,17Z)/O-18:0) (PMID 2833496, 22578199); TG(18:3(9Z,12Z,15Z)/22:5(7Z,10Z,13Z,16Z,19Z)/18:3(9Z,12Z,15Z)) (PMID 2833496, 22578199); TG(18:3(9Z,12Z,15Z)/22:5(7Z,10Z,13Z,16Z,19Z)/18:4(6Z,9Z,12Z,15Z)) (PMID 2833496, 22578199); TG(18:3(9Z,12Z,15Z)/22:5(7Z,10Z,13Z,16Z,19Z)/20:4(8Z,11Z,14Z,17Z)) (PMID 2833496, 22578199); TG(18:3(9Z,12Z,15Z)/22:5(7Z,10Z,13Z,16Z,19Z)/20:5(5Z,8Z,11Z,14Z,17Z)) (PMID 2833496, 22578199); TG(18:3(9Z,12Z,15Z)/22:5(7Z,10Z,13Z,16Z,19Z)/22:5(7Z,10Z,13Z,16Z,19Z)) (PMID 2833496, 22578199); TG(18:3(9Z,12Z,15Z)/22:5(7Z,10Z,13Z,16Z,19Z)/22:6(4Z,7Z,10Z,13Z,16Z,19Z)) (PMID 2833496, 22578199); TG(18:3(9Z,12Z,15Z)/22:5(7Z,10Z,13Z,16Z,19Z)/O-18:0) (PMID 2833496, 22578199); TG(18:3(9Z,12Z,15Z)/22:6(4Z,7Z,10Z,13Z,16Z,19Z)/18:3(9Z,12Z,15Z)) (PMID 2833496, 22578199); TG(18:3(9Z,12Z,15Z)/22:6(4Z,7Z,10Z,13Z,16Z,19Z)/18:4(6Z,9Z,12Z,15Z)) (PMID 2833496, 22578199); TG(18:3(9Z,12Z,15Z)/22:6(4Z,7Z,10Z,13Z,16Z,19Z)/20:4(8Z,11Z,14Z,17Z)) (PMID 2833496, 22578199); TG(18:3(9Z,12Z,15Z)/22:6(4Z,7Z,10Z,13Z,16Z,19Z)/20:5(5Z,8Z,11Z,14Z,17Z)) (PMID 2833496, 22578199); TG(18:3(9Z,12Z,15Z)/22:6(4Z,7Z,10Z,13Z,16Z,19Z)/22:5(7Z,10Z,13Z,16Z,19Z)) (PMID 2833496, 22578199); TG(18:3(9Z,12Z,15Z)/22:6(4Z,7Z,10Z,13Z,16Z,19Z)/22:6(4Z,7Z,10Z,13Z,16Z,19Z)) (PMID 2833496, 22578199); TG(18:3(9Z,12Z,15Z)/22:6(4Z,7Z,10Z,13Z,16Z,19Z)/O-18:0) (PMID 2833496, 22578199); TG(18:3(9Z,12Z,15Z)/O-18:0/18:3(9Z,12Z,15Z)) (PMID 2833496, 22578199); TG(18:3(9Z,12Z,15Z)/O-18:0/18:4(6Z,9Z,12Z,15Z)) (PMID 2833496, 22578199); TG(18:3(9Z,12Z,15Z)/O-18:0/20:4(8Z,11Z,14Z,17Z)) (PMID 2833496, 22578199); TG(18:3(9Z,12Z,15Z)/O-18:0/20:5(5Z,8Z,11Z,14Z,17Z)) (PMID 2833496, 22578199); TG(18:3(9Z,12Z,15Z)/O-18:0/22:5(7Z,10Z,13Z,16Z,19Z)) (PMID 2833496, 22578199); TG(18:3(9Z,12Z,15Z)/O-18:0/22:6(4Z,7Z,10Z,13Z,16Z,19Z)) (PMID 2833496, 22578199); TG(18:4(6Z,9Z,12Z,15Z)/14:0/18:4(6Z,9Z,12Z,15Z)) (PMID 2833496, 22578199); TG(18:4(6Z,9Z,12Z,15Z)/14:0/20:4(8Z,11Z,14Z,17Z)) (PMID 2833496, 22578199); TG(18:4(6Z,9Z,12Z,15Z)/14:0/20:5(5Z,8Z,11Z,14Z,17Z)) (PMID 2833496, 22578199); TG(18:4(6Z,9Z,12Z,15Z)/14:0/22:5(7Z,10Z,13Z,16Z,19Z)) (PMID 2833496, 22578199); TG(18:4(6Z,9Z,12Z,15Z)/14:0/22:6(4Z,7Z,10Z,13Z,16Z,19Z)) (PMID 2833496, 22578199); TG(18:4(6Z,9Z,12Z,15Z)/14:0/O-18:0) (PMID 2833496, 22578199); TG(18:4(6Z,9Z,12Z,15Z)/15:0/18:4(6Z,9Z,12Z,15Z)) (PMID 2833496, 22578199); TG(18:4(6Z,9Z,12Z,15Z)/15:0/20:4(8Z,11Z,14Z,17Z)) (PMID 2833496, 22578199); TG(18:4(6Z,9Z,12Z,15Z)/15:0/20:5(5Z,8Z,11Z,14Z,17Z)) (PMID 2833496, 22578199); TG(18:4(6Z,9Z,12Z,15Z)/15:0/22:5(7Z,10Z,13Z,16Z,19Z)) (PMID 2833496, 22578199); TG(18:4(6Z,9Z,12Z,15Z)/15:0/22:6(4Z,7Z,10Z,13Z,16Z,19Z)) (PMID 2833496, 22578199); TG(18:4(6Z,9Z,12Z,15Z)/15:0/O-18:0) (PMID 2833496, 22578199); TG(18:4(6Z,9Z,12Z,15Z)/16:0/18:4(6Z,9Z,12Z,15Z)) (PMID 2833496, 22578199); TG(18:4(6Z,9Z,12Z,15Z)/16:0/20:4(8Z,11Z,14Z,17Z)) (PMID 2833496, 22578199); TG(18:4(6Z,9Z,12Z,15Z)/16:0/20:5(5Z,8Z,11Z,14Z,17Z)) (PMID 2833496, 22578199); TG(18:4(6Z,9Z,12Z,15Z)/16:0/22:5(7Z,10Z,13Z,16Z,19Z)) (PMID 2833496, 22578199); TG(18:4(6Z,9Z,12Z,15Z)/16:0/22:6(4Z,7Z,10Z,13Z,16Z,19Z)) (PMID 2833496, 22578199); TG(18:4(6Z,9Z,12Z,15Z)/16:0/O-18:0) (PMID 2833496, 22578199); TG(18:4(6Z,9Z,12Z,15Z)/18:0/18:4(6Z,9Z,12Z,15Z)) (PMID 2833496, 22578199); TG(18:4(6Z,9Z,12Z,15Z)/18:0/20:4(8Z,11Z,14Z,17Z)) (PMID 2833496, 22578199); TG(18:4(6Z,9Z,12Z,15Z)/18:0/20:5(5Z,8Z,11Z,14Z,17Z)) (PMID 2833496, 22578199); TG(18:4(6Z,9Z,12Z,15Z)/18:0/22:5(7Z,10Z,13Z,16Z,19Z)) (PMID 2833496, 22578199); TG(18:4(6Z,9Z,12Z,15Z)/18:0/22:6(4Z,7Z,10Z,13Z,16Z,19Z)) (PMID 2833496, 22578199); TG(18:4(6Z,9Z,12Z,15Z)/18:0/O-18:0) (PMID 2833496, 22578199); TG(18:4(6Z,9Z,12Z,15Z)/20:0/18:4(6Z,9Z,12Z,15Z)) (PMID 2833496, 22578199); TG(18:4(6Z,9Z,12Z,15Z)/20:0/20:4(8Z,11Z,14Z,17Z)) (PMID 2833496, 22578199); TG(18:4(6Z,9Z,12Z,15Z)/20:0/20:5(5Z,8Z,11Z,14Z,17Z)) (PMID 2833496, 22578199); TG(18:4(6Z,9Z,12Z,15Z)/20:0/22:5(7Z,10Z,13Z,16Z,19Z)) (PMID 2833496, 22578199); TG(18:4(6Z,9Z,12Z,15Z)/20:0/22:6(4Z,7Z,10Z,13Z,16Z,19Z)) (PMID 2833496, 22578199); TG(18:4(6Z,9Z,12Z,15Z)/20:0/O-18:0) (PMID 2833496, 22578199); TG(18:4(6Z,9Z,12Z,15Z)/22:0/18:4(6Z,9Z,12Z,15Z)) (PMID 2833496, 22578199); TG(18:4(6Z,9Z,12Z,15Z)/22:0/20:4(8Z,11Z,14Z,17Z)) (PMID 2833496, 22578199); TG(18:4(6Z,9Z,12Z,15Z)/22:0/20:5(5Z,8Z,11Z,14Z,17Z)) (PMID 2833496, 22578199); TG(18:4(6Z,9Z,12Z,15Z)/22:0/22:5(7Z,10Z,13Z,16Z,19Z)) (PMID 2833496, 22578199); TG(18:4(6Z,9Z,12Z,15Z)/22:0/22:6(4Z,7Z,10Z,13Z,16Z,19Z)) (PMID 2833496, 22578199); TG(18:4(6Z,9Z,12Z,15Z)/22:0/O-18:0) (PMID 2833496, 22578199); TG(18:4(6Z,9Z,12Z,15Z)/24:0/18:4(6Z,9Z,12Z,15Z)) (PMID 2833496, 22578199); TG(18:4(6Z,9Z,12Z,15Z)/24:0/20:4(8Z,11Z,14Z,17Z)) (PMID 2833496, 22578199); TG(18:4(6Z,9Z,12Z,15Z)/24:0/20:5(5Z,8Z,11Z,14Z,17Z)) (PMID 2833496, 22578199); TG(18:4(6Z,9Z,12Z,15Z)/24:0/22:5(7Z,10Z,13Z,16Z,19Z)) (PMID 2833496, 22578199); TG(18:4(6Z,9Z,12Z,15Z)/24:0/22:6(4Z,7Z,10Z,13Z,16Z,19Z)) (PMID 2833496, 22578199); TG(18:4(6Z,9Z,12Z,15Z)/24:0/O-18:0) (PMID 2833496, 22578199); TG(18:4(6Z,9Z,12Z,15Z)/14:1(9Z)/18:4(6Z,9Z,12Z,15Z)) (PMID 2833496, 22578199); TG(18:4(6Z,9Z,12Z,15Z)/14:1(9Z)/20:4(8Z,11Z,14Z,17Z)) (PMID 2833496, 22578199); TG(18:4(6Z,9Z,12Z,15Z)/14:1(9Z)/20:5(5Z,8Z,11Z,14Z,17Z)) (PMID 2833496, 22578199); TG(18:4(6Z,9Z,12Z,15Z)/14:1(9Z)/22:5(7Z,10Z,13Z,16Z,19Z)) (PMID 2833496, 22578199); TG(18:4(6Z,9Z,12Z,15Z)/14:1(9Z)/22:6(4Z,7Z,10Z,13Z,16Z,19Z)) (PMID 2833496, 22578199); TG(18:4(6Z,9Z,12Z,15Z)/14:1(9Z)/O-18:0) (PMID 2833496, 22578199); TG(18:4(6Z,9Z,12Z,15Z)/16:1(9Z)/18:4(6Z,9Z,12Z,15Z)) (PMID 2833496, 22578199); TG(18:4(6Z,9Z,12Z,15Z)/16:1(9Z)/20:4(8Z,11Z,14Z,17Z)) (PMID 2833496, 22578199); TG(18:4(6Z,9Z,12Z,15Z)/16:1(9Z)/20:5(5Z,8Z,11Z,14Z,17Z)) (PMID 2833496, 22578199); TG(18:4(6Z,9Z,12Z,15Z)/16:1(9Z)/22:5(7Z,10Z,13Z,16Z,19Z)) (PMID 2833496, 22578199); TG(18:4(6Z,9Z,12Z,15Z)/16:1(9Z)/22:6(4Z,7Z,10Z,13Z,16Z,19Z)) (PMID 2833496, 22578199); TG(18:4(6Z,9Z,12Z,15Z)/16:1(9Z)/O-18:0) (PMID 2833496, 22578199); TG(18:4(6Z,9Z,12Z,15Z)/18:1(11Z)/18:4(6Z,9Z,12Z,15Z)) (PMID 2833496, 22578199); TG(18:4(6Z,9Z,12Z,15Z)/18:1(11Z)/20:4(8Z,11Z,14Z,17Z)) (PMID 2833496, 22578199); TG(18:4(6Z,9Z,12Z,15Z)/18:1(11Z)/20:5(5Z,8Z,11Z,14Z,17Z)) (PMID 2833496, 22578199); TG(18:4(6Z,9Z,12Z,15Z)/18:1(11Z)/22:5(7Z,10Z,13Z,16Z,19Z)) (PMID 2833496, 22578199); TG(18:4(6Z,9Z,12Z,15Z)/18:1(11Z)/22:6(4Z,7Z,10Z,13Z,16Z,19Z)) (PMID 2833496, 22578199); TG(18:4(6Z,9Z,12Z,15Z)/18:1(11Z)/O-18:0) (PMID 2833496, 22578199); TG(18:4(6Z,9Z,12Z,15Z)/18:1(9Z)/18:4(6Z,9Z,12Z,15Z)) (PMID 2833496, 22578199); TG(18:4(6Z,9Z,12Z,15Z)/18:1(9Z)/20:4(8Z,11Z,14Z,17Z)) (PMID 2833496, 22578199); TG(18:4(6Z,9Z,12Z,15Z)/18:1(9Z)/20:5(5Z,8Z,11Z,14Z,17Z)) (PMID 2833496, 22578199); TG(18:4(6Z,9Z,12Z,15Z)/18:1(9Z)/22:5(7Z,10Z,13Z,16Z,19Z)) (PMID 2833496, 22578199); TG(18:4(6Z,9Z,12Z,15Z)/18:1(9Z)/22:6(4Z,7Z,10Z,13Z,16Z,19Z)) (PMID 2833496, 22578199); TG(18:4(6Z,9Z,12Z,15Z)/18:1(9Z)/O-18:0) (PMID 2833496, 22578199); TG(18:4(6Z,9Z,12Z,15Z)/20:1(11Z)/18:4(6Z,9Z,12Z,15Z)) (PMID 2833496, 22578199); TG(18:4(6Z,9Z,12Z,15Z)/20:1(11Z)/20:4(8Z,11Z,14Z,17Z)) (PMID 2833496, 22578199); TG(18:4(6Z,9Z,12Z,15Z)/20:1(11Z)/20:5(5Z,8Z,11Z,14Z,17Z)) (PMID 2833496, 22578199); TG(18:4(6Z,9Z,12Z,15Z)/20:1(11Z)/22:5(7Z,10Z,13Z,16Z,19Z)) (PMID 2833496, 22578199); TG(18:4(6Z,9Z,12Z,15Z)/20:1(11Z)/22:6(4Z,7Z,10Z,13Z,16Z,19Z)) (PMID 2833496, 22578199); TG(18:4(6Z,9Z,12Z,15Z)/20:1(11Z)/O-18:0) (PMID 2833496, 22578199); TG(18:4(6Z,9Z,12Z,15Z)/20:3(5Z,8Z,11Z)/18:4(6Z,9Z,12Z,15Z)) (PMID 2833496, 22578199); TG(18:4(6Z,9Z,12Z,15Z)/20:3(5Z,8Z,11Z)/20:4(8Z,11Z,14Z,17Z)) (PMID 2833496, 22578199); TG(18:4(6Z,9Z,12Z,15Z)/20:3(5Z,8Z,11Z)/20:5(5Z,8Z,11Z,14Z,17Z)) (PMID 2833496, 22578199); TG(18:4(6Z,9Z,12Z,15Z)/20:3(5Z,8Z,11Z)/22:5(7Z,10Z,13Z,16Z,19Z)) (PMID 2833496, 22578199); TG(18:4(6Z,9Z,12Z,15Z)/20:3(5Z,8Z,11Z)/22:6(4Z,7Z,10Z,13Z,16Z,19Z)) (PMID 2833496, 22578199); TG(18:4(6Z,9Z,12Z,15Z)/20:3(5Z,8Z,11Z)/O-18:0) (PMID 2833496, 22578199); TG(18:4(6Z,9Z,12Z,15Z)/22:1(13Z)/18:4(6Z,9Z,12Z,15Z)) (PMID 2833496, 22578199); TG(18:4(6Z,9Z,12Z,15Z)/22:1(13Z)/20:4(8Z,11Z,14Z,17Z)) (PMID 2833496, 22578199); TG(18:4(6Z,9Z,12Z,15Z)/22:1(13Z)/20:5(5Z,8Z,11Z,14Z,17Z)) (PMID 2833496, 22578199); TG(18:4(6Z,9Z,12Z,15Z)/22:1(13Z)/22:5(7Z,10Z,13Z,16Z,19Z)) (PMID 2833496, 22578199); TG(18:4(6Z,9Z,12Z,15Z)/22:1(13Z)/22:6(4Z,7Z,10Z,13Z,16Z,19Z)) (PMID 2833496, 22578199); TG(18:4(6Z,9Z,12Z,15Z)/22:1(13Z)/O-18:0) (PMID 2833496, 22578199); TG(18:4(6Z,9Z,12Z,15Z)/24:1(15Z)/18:4(6Z,9Z,12Z,15Z)) (PMID 2833496, 22578199); TG(18:4(6Z,9Z,12Z,15Z)/24:1(15Z)/20:4(8Z,11Z,14Z,17Z)) (PMID 2833496, 22578199); TG(18:4(6Z,9Z,12Z,15Z)/24:1(15Z)/20:5(5Z,8Z,11Z,14Z,17Z)) (PMID 2833496, 22578199); TG(18:4(6Z,9Z,12Z,15Z)/24:1(15Z)/22:5(7Z,10Z,13Z,16Z,19Z)) (PMID 2833496, 22578199); TG(18:4(6Z,9Z,12Z,15Z)/24:1(15Z)/22:6(4Z,7Z,10Z,13Z,16Z,19Z)) (PMID 2833496, 22578199); TG(18:4(6Z,9Z,12Z,15Z)/24:1(15Z)/O-18:0) (PMID 2833496, 22578199); TG(18:4(6Z,9Z,12Z,15Z)/18:2(9Z,12Z)/18:4(6Z,9Z,12Z,15Z)) (PMID 2833496, 22578199); TG(18:4(6Z,9Z,12Z,15Z)/18:2(9Z,12Z)/20:4(8Z,11Z,14Z,17Z)) (PMID 2833496, 22578199); TG(18:4(6Z,9Z,12Z,15Z)/18:2(9Z,12Z)/20:5(5Z,8Z,11Z,14Z,17Z)) (PMID 2833496, 22578199); TG(18:4(6Z,9Z,12Z,15Z)/18:2(9Z,12Z)/22:5(7Z,10Z,13Z,16Z,19Z)) (PMID 2833496, 22578199); TG(18:4(6Z,9Z,12Z,15Z)/18:2(9Z,12Z)/22:6(4Z,7Z,10Z,13Z,16Z,19Z)) (PMID 2833496, 22578199); TG(18:4(6Z,9Z,12Z,15Z)/18:2(9Z,12Z)/O-18:0) (PMID 2833496, 22578199); TG(18:4(6Z,9Z,12Z,15Z)/18:3(6Z,9Z,12Z)/18:4(6Z,9Z,12Z,15Z)) (PMID 2833496, 22578199); TG(18:4(6Z,9Z,12Z,15Z)/18:3(6Z,9Z,12Z)/20:4(8Z,11Z,14Z,17Z)) (PMID 2833496, 22578199); TG(18:4(6Z,9Z,12Z,15Z)/18:3(6Z,9Z,12Z)/20:5(5Z,8Z,11Z,14Z,17Z)) (PMID 2833496, 22578199); TG(18:4(6Z,9Z,12Z,15Z)/18:3(6Z,9Z,12Z)/22:5(7Z,10Z,13Z,16Z,19Z)) (PMID 2833496, 22578199); TG(18:4(6Z,9Z,12Z,15Z)/18:3(6Z,9Z,12Z)/22:6(4Z,7Z,10Z,13Z,16Z,19Z)) (PMID 2833496, 22578199); TG(18:4(6Z,9Z,12Z,15Z)/18:3(6Z,9Z,12Z)/O-18:0) (PMID 2833496, 22578199); TG(18:4(6Z,9Z,12Z,15Z)/20:2n6/18:4(6Z,9Z,12Z,15Z)) (PMID 2833496, 22578199); TG(18:4(6Z,9Z,12Z,15Z)/20:2n6/20:4(8Z,11Z,14Z,17Z)) (PMID 2833496, 22578199); TG(18:4(6Z,9Z,12Z,15Z)/20:2n6/20:5(5Z,8Z,11Z,14Z,17Z)) (PMID 2833496, 22578199); TG(18:4(6Z,9Z,12Z,15Z)/20:2n6/22:5(7Z,10Z,13Z,16Z,19Z)) (PMID 2833496, 22578199); TG(18:4(6Z,9Z,12Z,15Z)/20:2n6/22:6(4Z,7Z,10Z,13Z,16Z,19Z)) (PMID 2833496, 22578199); TG(18:4(6Z,9Z,12Z,15Z)/20:2n6/O-18:0) (PMID 2833496, 22578199); TG(18:4(6Z,9Z,12Z,15Z)/20:3n6/18:4(6Z,9Z,12Z,15Z)) (PMID 2833496, 22578199); TG(18:4(6Z,9Z,12Z,15Z)/20:3n6/20:4(8Z,11Z,14Z,17Z)) (PMID 2833496, 22578199); TG(18:4(6Z,9Z,12Z,15Z)/20:3n6/20:5(5Z,8Z,11Z,14Z,17Z)) (PMID 2833496, 22578199); TG(18:4(6Z,9Z,12Z,15Z)/20:3n6/22:5(7Z,10Z,13Z,16Z,19Z)) (PMID 2833496, 22578199); TG(18:4(6Z,9Z,12Z,15Z)/20:3n6/22:6(4Z,7Z,10Z,13Z,16Z,19Z)) (PMID 2833496, 22578199); TG(18:4(6Z,9Z,12Z,15Z)/20:3n6/O-18:0) (PMID 2833496, 22578199); TG(18:4(6Z,9Z,12Z,15Z)/20:4(5Z,8Z,11Z,14Z)/18:4(6Z,9Z,12Z,15Z)) (PMID 2833496, 22578199); TG(18:4(6Z,9Z,12Z,15Z)/20:4(5Z,8Z,11Z,14Z)/20:4(8Z,11Z,14Z,17Z)) (PMID 2833496, 22578199); TG(18:4(6Z,9Z,12Z,15Z)/20:4(5Z,8Z,11Z,14Z)/20:5(5Z,8Z,11Z,14Z,17Z)) (PMID 2833496, 22578199); TG(18:4(6Z,9Z,12Z,15Z)/20:4(5Z,8Z,11Z,14Z)/22:5(7Z,10Z,13Z,16Z,19Z)) (PMID 2833496, 22578199); TG(18:4(6Z,9Z,12Z,15Z)/20:4(5Z,8Z,11Z,14Z)/22:6(4Z,7Z,10Z,13Z,16Z,19Z)) (PMID 2833496, 22578199); TG(18:4(6Z,9Z,12Z,15Z)/20:4(5Z,8Z,11Z,14Z)/O-18:0) (PMID 2833496, 22578199); TG(18:4(6Z,9Z,12Z,15Z)/22:2(13Z,16Z)/18:4(6Z,9Z,12Z,15Z)) (PMID 2833496, 22578199); TG(18:4(6Z,9Z,12Z,15Z)/22:2(13Z,16Z)/20:4(8Z,11Z,14Z,17Z)) (PMID 2833496, 22578199); TG(18:4(6Z,9Z,12Z,15Z)/22:2(13Z,16Z)/20:5(5Z,8Z,11Z,14Z,17Z)) (PMID 2833496, 22578199); TG(18:4(6Z,9Z,12Z,15Z)/22:2(13Z,16Z)/22:5(7Z,10Z,13Z,16Z,19Z)) (PMID 2833496, 22578199); TG(18:4(6Z,9Z,12Z,15Z)/22:2(13Z,16Z)/22:6(4Z,7Z,10Z,13Z,16Z,19Z)) (PMID 2833496, 22578199); TG(18:4(6Z,9Z,12Z,15Z)/22:2(13Z,16Z)/O-18:0) (PMID 2833496, 22578199); TG(18:4(6Z,9Z,12Z,15Z)/22:4(7Z,10Z,13Z,16Z)/18:4(6Z,9Z,12Z,15Z)) (PMID 2833496, 22578199); TG(18:4(6Z,9Z,12Z,15Z)/22:4(7Z,10Z,13Z,16Z)/20:4(8Z,11Z,14Z,17Z)) (PMID 2833496, 22578199); TG(18:4(6Z,9Z,12Z,15Z)/22:4(7Z,10Z,13Z,16Z)/20:5(5Z,8Z,11Z,14Z,17Z)) (PMID 2833496, 22578199); TG(18:4(6Z,9Z,12Z,15Z)/22:4(7Z,10Z,13Z,16Z)/22:5(7Z,10Z,13Z,16Z,19Z)) (PMID 2833496, 22578199); TG(18:4(6Z,9Z,12Z,15Z)/22:4(7Z,10Z,13Z,16Z)/22:6(4Z,7Z,10Z,13Z,16Z,19Z)) (PMID 2833496, 22578199); TG(18:4(6Z,9Z,12Z,15Z)/22:4(7Z,10Z,13Z,16Z)/O-18:0) (PMID 2833496, 22578199); TG(18:4(6Z,9Z,12Z,15Z)/22:5(4Z,7Z,10Z,13Z,16Z)/18:4(6Z,9Z,12Z,15Z)) (PMID 2833496, 22578199); TG(18:4(6Z,9Z,12Z,15Z)/22:5(4Z,7Z,10Z,13Z,16Z)/20:4(8Z,11Z,14Z,17Z)) (PMID 2833496, 22578199); TG(18:4(6Z,9Z,12Z,15Z)/22:5(4Z,7Z,10Z,13Z,16Z)/20:5(5Z,8Z,11Z,14Z,17Z)) (PMID 2833496, 22578199); TG(18:4(6Z,9Z,12Z,15Z)/22:5(4Z,7Z,10Z,13Z,16Z)/22:5(7Z,10Z,13Z,16Z,19Z)) (PMID 2833496, 22578199); TG(18:4(6Z,9Z,12Z,15Z)/22:5(4Z,7Z,10Z,13Z,16Z)/22:6(4Z,7Z,10Z,13Z,16Z,19Z)) (PMID 2833496, 22578199); TG(18:4(6Z,9Z,12Z,15Z)/22:5(4Z,7Z,10Z,13Z,16Z)/O-18:0) (PMID 2833496, 22578199); TG(18:4(6Z,9Z,12Z,15Z)/18:3(9Z,12Z,15Z)/18:4(6Z,9Z,12Z,15Z)) (PMID 2833496, 22578199); TG(18:4(6Z,9Z,12Z,15Z)/18:3(9Z,12Z,15Z)/20:4(8Z,11Z,14Z,17Z)) (PMID 2833496, 22578199); TG(18:4(6Z,9Z,12Z,15Z)/18:3(9Z,12Z,15Z)/20:5(5Z,8Z,11Z,14Z,17Z)) (PMID 2833496, 22578199); TG(18:4(6Z,9Z,12Z,15Z)/18:3(9Z,12Z,15Z)/22:5(7Z,10Z,13Z,16Z,19Z)) (PMID 2833496, 22578199); TG(18:4(6Z,9Z,12Z,15Z)/18:3(9Z,12Z,15Z)/22:6(4Z,7Z,10Z,13Z,16Z,19Z)) (PMID 2833496, 22578199); TG(18:4(6Z,9Z,12Z,15Z)/18:3(9Z,12Z,15Z)/O-18:0) (PMID 2833496, 22578199); TG(18:4(6Z,9Z,12Z,15Z)/18:4(6Z,9Z,12Z,15Z)/18:4(6Z,9Z,12Z,15Z)) (PMID 2833496, 22578199); TG(18:4(6Z,9Z,12Z,15Z)/18:4(6Z,9Z,12Z,15Z)/20:4(8Z,11Z,14Z,17Z)) (PMID 2833496, 22578199); TG(18:4(6Z,9Z,12Z,15Z)/18:4(6Z,9Z,12Z,15Z)/20:5(5Z,8Z,11Z,14Z,17Z)) (PMID 2833496, 22578199); TG(18:4(6Z,9Z,12Z,15Z)/18:4(6Z,9Z,12Z,15Z)/22:5(7Z,10Z,13Z,16Z,19Z)) (PMID 2833496, 22578199); TG(18:4(6Z,9Z,12Z,15Z)/18:4(6Z,9Z,12Z,15Z)/22:6(4Z,7Z,10Z,13Z,16Z,19Z)) (PMID 2833496, 22578199); TG(18:4(6Z,9Z,12Z,15Z)/18:4(6Z,9Z,12Z,15Z)/O-18:0) (PMID 2833496, 22578199); TG(18:4(6Z,9Z,12Z,15Z)/20:4(8Z,11Z,14Z,17Z)/18:4(6Z,9Z,12Z,15Z)) (PMID 2833496, 22578199); TG(18:4(6Z,9Z,12Z,15Z)/20:4(8Z,11Z,14Z,17Z)/20:4(8Z,11Z,14Z,17Z)) (PMID 2833496, 22578199); TG(18:4(6Z,9Z,12Z,15Z)/20:4(8Z,11Z,14Z,17Z)/20:5(5Z,8Z,11Z,14Z,17Z)) (PMID 2833496, 22578199); TG(18:4(6Z,9Z,12Z,15Z)/20:4(8Z,11Z,14Z,17Z)/22:5(7Z,10Z,13Z,16Z,19Z)) (PMID 2833496, 22578199); TG(18:4(6Z,9Z,12Z,15Z)/20:4(8Z,11Z,14Z,17Z)/22:6(4Z,7Z,10Z,13Z,16Z,19Z)) (PMID 2833496, 22578199); TG(18:4(6Z,9Z,12Z,15Z)/20:4(8Z,11Z,14Z,17Z)/O-18:0) (PMID 2833496, 22578199); TG(18:4(6Z,9Z,12Z,15Z)/20:5(5Z,8Z,11Z,14Z,17Z)/18:4(6Z,9Z,12Z,15Z)) (PMID 2833496, 22578199); TG(18:4(6Z,9Z,12Z,15Z)/20:5(5Z,8Z,11Z,14Z,17Z)/20:4(8Z,11Z,14Z,17Z)) (PMID 2833496, 22578199); TG(18:4(6Z,9Z,12Z,15Z)/20:5(5Z,8Z,11Z,14Z,17Z)/20:5(5Z,8Z,11Z,14Z,17Z)) (PMID 2833496, 22578199); TG(18:4(6Z,9Z,12Z,15Z)/20:5(5Z,8Z,11Z,14Z,17Z)/22:5(7Z,10Z,13Z,16Z,19Z)) (PMID 2833496, 22578199); TG(18:4(6Z,9Z,12Z,15Z)/20:5(5Z,8Z,11Z,14Z,17Z)/22:6(4Z,7Z,10Z,13Z,16Z,19Z)) (PMID 2833496, 22578199); TG(18:4(6Z,9Z,12Z,15Z)/20:5(5Z,8Z,11Z,14Z,17Z)/O-18:0) (PMID 2833496, 22578199); TG(18:4(6Z,9Z,12Z,15Z)/22:5(7Z,10Z,13Z,16Z,19Z)/18:4(6Z,9Z,12Z,15Z)) (PMID 2833496, 22578199); TG(18:4(6Z,9Z,12Z,15Z)/22:5(7Z,10Z,13Z,16Z,19Z)/20:4(8Z,11Z,14Z,17Z)) (PMID 2833496, 22578199); TG(18:4(6Z,9Z,12Z,15Z)/22:5(7Z,10Z,13Z,16Z,19Z)/20:5(5Z,8Z,11Z,14Z,17Z)) (PMID 2833496, 22578199); TG(18:4(6Z,9Z,12Z,15Z)/22:5(7Z,10Z,13Z,16Z,19Z)/22:5(7Z,10Z,13Z,16Z,19Z)) (PMID 2833496, 22578199); TG(18:4(6Z,9Z,12Z,15Z)/22:5(7Z,10Z,13Z,16Z,19Z)/22:6(4Z,7Z,10Z,13Z,16Z,19Z)) (PMID 2833496, 22578199); TG(18:4(6Z,9Z,12Z,15Z)/22:5(7Z,10Z,13Z,16Z,19Z)/O-18:0) (PMID 2833496, 22578199); TG(18:4(6Z,9Z,12Z,15Z)/22:6(4Z,7Z,10Z,13Z,16Z,19Z)/18:4(6Z,9Z,12Z,15Z)) (PMID 2833496, 22578199); TG(18:4(6Z,9Z,12Z,15Z)/22:6(4Z,7Z,10Z,13Z,16Z,19Z)/20:4(8Z,11Z,14Z,17Z)) (PMID 2833496, 22578199); TG(18:4(6Z,9Z,12Z,15Z)/22:6(4Z,7Z,10Z,13Z,16Z,19Z)/20:5(5Z,8Z,11Z,14Z,17Z)) (PMID 2833496, 22578199); TG(18:4(6Z,9Z,12Z,15Z)/22:6(4Z,7Z,10Z,13Z,16Z,19Z)/22:5(7Z,10Z,13Z,16Z,19Z)) (PMID 2833496, 22578199); TG(18:4(6Z,9Z,12Z,15Z)/22:6(4Z,7Z,10Z,13Z,16Z,19Z)/22:6(4Z,7Z,10Z,13Z,16Z,19Z)) (PMID 2833496, 22578199); TG(18:4(6Z,9Z,12Z,15Z)/22:6(4Z,7Z,10Z,13Z,16Z,19Z)/O-18:0) (PMID 2833496, 22578199); TG(18:4(6Z,9Z,12Z,15Z)/O-18:0/18:4(6Z,9Z,12Z,15Z)) (PMID 2833496, 22578199); TG(18:4(6Z,9Z,12Z,15Z)/O-18:0/20:4(8Z,11Z,14Z,17Z)) (PMID 2833496, 22578199); TG(18:4(6Z,9Z,12Z,15Z)/O-18:0/20:5(5Z,8Z,11Z,14Z,17Z)) (PMID 2833496, 22578199); TG(18:4(6Z,9Z,12Z,15Z)/O-18:0/22:5(7Z,10Z,13Z,16Z,19Z)) (PMID 2833496, 22578199)

Protein: Cholesteryl ester transfer protein (gene CETP, UniProt P11597, HMDBP01622, locus 16q21); also called Lipid transfer protein I (part 39 of 41)